Purine metabolism in Limosilactobacillus reuteri
Subsystem of Lreu_LR11 (Lactobacillus_reuteri_MM41A_GEM), a genome-scale metabolic model of Limosilactobacillus reuteri. It holds 4 reactions and 7 genes.
The model file names no subsystems; reactions are grouped by the subsystem or pathway that their identifiers have in BiGG, VMH, KEGG or MetaCyc, so a group may be only a fragment of its pathway.

1. Deoxyadenosine kinase (DADNK), EC 2.7.1.145, 2.7.1.74, 2.7.1.76
   ATP + Deoxyadenosine → ADP + DAMP + H+  (cytosol)
   Genes: (LLMG_RS06755_missing or DKZ30_05650) or (DKZ30_08745 or DKZ30_05650)

2. Deoxyguanosine kinase (DGNSK), EC 2.7.1.113, 2.7.1.145, 2.7.1.74
   ATP + Deoxyguanosine → ADP + DGMP + H+  (cytosol)
   Genes: (DKZ30_05650 or LLMG_RS06755_missing) or (DKZ30_05650 or DKZ30_08745)

3. gnnuc (GNNUC), EC 3.2.2.1, 3.2.2.8
   Guanosine + H2O → Guanine + D-Ribose  (cytosol)
   Genes: DKZ30_11600 or lp_2825_missing or DKZ30_10070

4. nucleoside diphophate kinase ATPIDP (NDPK9), EC 2.7.4.6
   ATP + IDP ⇌ ADP + ITP  (cytosol)
   Genes: DKZ30_06410